One subsystem of 39491.0 (lanl/friendlyNets), a genome-scale metabolic model of Agathobacter rectalis: 3 reactions.
The model file names no subsystems; reactions are grouped by the subsystem or pathway that their identifiers have in BiGG, VMH, KEGG or MetaCyc, so a group may be only a fragment of its pathway.

1. RXN-9277, EC 1.14.13.-
   NADPH + O2 + H+ + 3-Octaprenyl-4-hydroxybenzoate => 3,4-dihydroxy-5-all-trans-octaprenylbenzoate + H2O + NADP  (cytosol)

2. 3-octaprenyl-4,5-dihydroxybenzoate methyltransferase, EC 2.1.1.114
   S-Adenosyl-L-methionine + 3,4-dihydroxy-5-all-trans-octaprenylbenzoate => S-Adenosyl-homocysteine + H+ + 3-(3,7,11,15,19,23-octamethyltetracosa-2,6,10,14,18,22-hexaenyl) -4-hydroxy-5-methoxy-benzoic acid  (cytosol)

3. RXN-9283, EC 4.1.1.-
   3-(3,7,11,15,19,23-octamethyltetracosa-2,6,10,14,18,22-hexaenyl) -4-hydroxy-5-methoxy-benzoic acid + H+ => CO2 + 2-Octaprenyl-6-methoxyphenol  (cytosol)

Subsystem: ubiquinol-8 biosynthesis (eukaryotic)